# Folate biosynthesis - Enterococcus faecium ATCC 8459 = NRRL B-2354
KEGG pathway efm00790
Organism: Enterococcus faecium ATCC 8459 = NRRL B-2354 (Prokaryotes > Bacteria > Bacilli > Enterococcus)
Derived from the reference map by orthology, which does not show that the pathway is active here.
Class: Metabolism > Metabolism of cofactors and vitamins

## Reactions
- Dihydropteroate => Dihydrofolate. ATP + Dihydropteroate + L-Glutamate <=> ADP + Orthophosphate + Dihydrofolate (R02237, EC 6.3.2.12, 6.3.2.17). Catalysed by dihydrofolate synthase / folylpolyglutamate synthase: M7W_2194.
- Dihydrofolate <=> Tetrahydrofolate. Tetrahydrofolate + NAD+ <=> Dihydrofolate + NADH + H+ (R00936, EC 1.5.1.3). Catalysed by dihydrofolate reductase: M7W_1160, M7W_1629.
- Dihydrofolate <=> Tetrahydrofolate. Tetrahydrofolate + NADP+ <=> Dihydrofolate + NADPH + H+ (R00939, EC 1.5.1.3). Catalysed by dihydrofolate reductase: M7W_1160, M7W_1629.
- Dihydrofolate <=> Folate. Dihydrofolate + NAD+ <=> Folate + NADH + H+ (R02235, EC 1.5.1.3). Catalysed by dihydrofolate reductase: M7W_1160, M7W_1629.
- Folate => Tetrahydrofolate. Tetrahydrofolate + 2 NAD+ <=> Folate + 2 NADH + 2 H+ (R00937, EC 1.5.1.3). Catalysed by dihydrofolate reductase: M7W_1160, M7W_1629.
- Tetrahydrofolate <=> THF-L-glutamate. ATP + Tetrahydrofolate + L-Glutamate <=> ADP + Orthophosphate + THF-L-glutamate (R00942, EC 6.3.2.17). Catalysed by dihydrofolate synthase / folylpolyglutamate synthase: M7W_2194.
- Folate => Tetrahydrofolate. Tetrahydrofolate + 2 NADP+ <=> Folate + 2 NADPH + 2 H+ (R00940, EC 1.5.1.3). Catalysed by dihydrofolate reductase: M7W_1160, M7W_1629.
- Dihydrofolate <=> Folate. Dihydrofolate + NADP+ <=> Folate + NADPH + H+ (R02236, EC 1.5.1.3). Catalysed by dihydrofolate reductase: M7W_1160, M7W_1629.
- 7,8-Dihydrobiopterin => Tetrahydrobiopterin. Tetrahydrobiopterin + NADP+ <=> 7,8-Dihydrobiopterin + NADPH + H+ (R11765, EC 1.5.1.3). Catalysed by dihydrofolate reductase: M7W_1160, M7W_1629.
- THF-polyglutamate <=> THF-polyglutamate. ATP + THF-polyglutamate(n) + L-Glutamate <=> ADP + Orthophosphate + THF-polyglutamate(n+1) (R04241, EC 6.3.2.17). Catalysed by dihydrofolate synthase / folylpolyglutamate synthase: M7W_2194.
